E. coli iJR904 (bioasp/meneco-pp): Transport, Inner Membrane (part 1 of 2)
Organism: an organism or community that the file does not name
265 reactions.
The model file names no subsystems; reactions are grouped by the subsystem or pathway that their identifiers have in BiGG, VMH, KEGG or MetaCyc, so a group may be only a fragment of its pathway.

1. 1,2 diacylglycerol transport via flipping (periplasm to cytoplasm, n-C12:0) (12DGR120tipp)
   1,2-Diacyl-sn-glycerol (didodecanoyl, n-C12:0) [periplasm] => 1,2-Diacyl-sn-glycerol (didodecanoyl, n-C12:0) [cytosol]

2. 1,2 diacylglycerol transport via flipping (periplasm to cytoplasm, n-C14:0) (12DGR140tipp)
   1,2-Diacyl-sn-glycerol (ditetradecanoyl, n-C14:0) [periplasm] => 1,2-Diacyl-sn-glycerol (ditetradecanoyl, n-C14:0) [cytosol]

3. 1,2 diacylglycerol transport via flipping (periplasm to cytoplasm, n-C14:1) (12DGR141tipp)
   1,2-Diacyl-sn-glycerol (ditetradec-7-enoyl, n-C14:1) [periplasm] => 1,2-Diacyl-sn-glycerol (ditetradec-7-enoyl, n-C14:1) [cytosol]

4. 1,2 diacylglycerol transport via flipping (periplasm to cytoplasm, n-C16:0) (12DGR160tipp)
   1,2-Diacyl-sn-glycerol (dihexadecanoyl, n-C16:0) [periplasm] => 1,2-Diacyl-sn-glycerol (dihexadecanoyl, n-C16:0) [cytosol]

5. 1,2 diacylglycerol transport via flipping (periplasm to cytoplasm, n-C16:1) (12DGR161tipp)
   1,2-Diacyl-sn-glycerol (dihexadec-9-enoyl, n-C16:1) [periplasm] => 1,2-Diacyl-sn-glycerol (dihexadec-9-enoyl, n-C16:1) [cytosol]

6. 1,2 diacylglycerol transport via flipping (periplasm to cytoplasm, n-C18:0) (12DGR180tipp)
   1,2-Diacyl-sn-glycerol (dioctadecanoyl, n-C18:0) [periplasm] => 1,2-Diacyl-sn-glycerol (dioctadecanoyl, n-C18:0) [cytosol]

7. 1,2 diacylglycerol transport via flipping (periplasm to cytoplasm, n-C18:1) (12DGR181tipp)
   1,2-Diacyl-sn-glycerol (dioctadec-11-enoyl, n-C18:1) [periplasm] => 1,2-Diacyl-sn-glycerol (dioctadec-11-enoyl, n-C18:1) [cytosol]

8. (R)-Propane-1,2-diol facilitated transport (periplasm) (12PPDRtpp)
   (R)-Propane-1,2-diol [periplasm] <=> (R)-Propane-1,2-diol [cytosol]

9. (S)-Propane-1,2-diol facilitated transport (periplasm) (12PPDStpp)
   (S)-Propane-1,2-diol [periplasm] <=> (S)-Propane-1,2-diol [cytosol]

10. 1,4-alpha-D-glucan transport via ABC system (periplasm) (14GLUCANabcpp)
   1,4-alpha-D-glucan [periplasm] + ATP C10H12N5O13P3 [cytosol] + H2O [cytosol] => ADP C10H12N5O10P2 [cytosol] + H+ [cytosol] + Phosphate [cytosol] + 1,4-alpha-D-glucan [cytosol]

11. 2,3-diaminopropionate transport in via proton symport (23DAPPAt2pp)
   2,3-diaminopropionate [periplasm] + H+ [periplasm] => H+ [cytosol] + 2,3-diaminopropionate [cytosol]

12. 2-Acyl-sn-glycero-3-phosphatidate (n-C12:0) transporter via facilitated diffusion (periplasm) (2AGPA120tipp)
   2-dodecanoyl-sn-glycerol 3-phosphate [periplasm] => 2-dodecanoyl-sn-glycerol 3-phosphate [cytosol]

13. 2-Acyl-sn-glycero-3-phosphatidate (n-C14:0) transporter via facilitated diffusion (periplasm) (2AGPA140tipp)
   2-tetradecanoyl-sn-glycerol 3-phosphate [periplasm] => 2-tetradecanoyl-sn-glycerol 3-phosphate [cytosol]

14. 2-Acyl-sn-glycero-3-phosphatidate (n-C14:1) transporter via facilitated diffusion (periplasm) (2AGPA141tipp)
   2-tetradec-7-enoyl-sn-glycerol 3-phosphate [periplasm] => 2-tetradec-7-enoyl-sn-glycerol 3-phosphate [cytosol]

15. 2-Acyl-sn-glycero-3-phosphatidate (n-C16:0) transporter via facilitated diffusion (periplasm) (2AGPA160tipp)
   2-hexadecanoyl-sn-glycerol 3-phosphate [periplasm] => 2-hexadecanoyl-sn-glycerol 3-phosphate [cytosol]

16. 2-Acyl-sn-glycero-3-phosphatidate (n-C18:0) transporter via facilitated diffusion (periplasm) (2AGPA180tipp)
   2-octadecanoyl-sn-glycerol 3-phosphate [periplasm] => 2-octadecanoyl-sn-glycerol 3-phosphate [cytosol]

17. 2-Acyl-sn-glycero-3-phosphoethanolamine (n-C12:0) transporter via facilitated diffusion (periplasm) (2AGPE120tipp)
   2-Acyl-sn-glycero-3-phosphoethanolamine (n-C12:0) [periplasm] => 2-Acyl-sn-glycero-3-phosphoethanolamine (n-C12:0) [cytosol]

18. 2-Acyl-sn-glycero-3-phosphoethanolamine (n-C14:0) transporter via facilitated diffusion (periplasm) (2AGPE140tipp)
   2-Acyl-sn-glycero-3-phosphoethanolamine (n-C14:0) [periplasm] => 2-Acyl-sn-glycero-3-phosphoethanolamine (n-C14:0) [cytosol]

19. 2-Acyl-sn-glycero-3-phosphoethanolamine (n-C14:1) transporter via facilitated diffusion (periplasm) (2AGPE141tipp)
   2-Acyl-sn-glycero-3-phosphoethanolamine (n-C14:1) [periplasm] => 2-Acyl-sn-glycero-3-phosphoethanolamine (n-C14:1) [cytosol]

20. 2-Acyl-sn-glycero-3-phosphoethanolamine (n-C16:0) transporter via facilitated diffusion (periplasm) (2AGPE160tipp)
   2-Acyl-sn-glycero-3-phosphoethanolamine (n-C16:0) [periplasm] => 2-Acyl-sn-glycero-3-phosphoethanolamine (n-C16:0) [cytosol]

21. 2-Acyl-sn-glycero-3-phosphoethanolamine (n-C16:1) transporter via facilitated diffusion (periplasm) (2AGPE161tipp)
   2-Acyl-sn-glycero-3-phosphoethanolamine (n-C16:1) [periplasm] => 2-Acyl-sn-glycero-3-phosphoethanolamine (n-C16:1) [cytosol]

22. 2-Acyl-sn-glycero-3-phosphoethanolamine (n-C18:1) transporter via facilitated diffusion (periplasm) (2AGPE181tipp)
   2-Acyl-sn-glycero-3-phosphoethanolamine (n-C18:1) [periplasm] => 2-Acyl-sn-glycero-3-phosphoethanolamine (n-C18:1) [cytosol]

23. 2-Acyl-sn-glycero-3-phosphoglycerol (n-C12:0) transporter via facilitated diffusion (periplasm) (2AGPG120tipp)
   2-Acyl-sn-glycero-3-phosphoglycerol (n-C12:0) [periplasm] => 2-Acyl-sn-glycero-3-phosphoglycerol (n-C12:0) [cytosol]

24. 2-Acyl-sn-glycero-3-phosphoglycerol (n-C14:0) transporter via facilitated diffusion (periplasm) (2AGPG140tipp)
   2-Acyl-sn-glycero-3-phosphoglycerol (n-C14:0) [periplasm] => 2-Acyl-sn-glycero-3-phosphoglycerol (n-C14:0) [cytosol]

25. 2-Acyl-sn-glycero-3-phosphoglycerol (n-C14:1) transporter via facilitated diffusion (periplasm) (2AGPG141tipp)
   2-Acyl-sn-glycero-3-phosphoglycerol (n-C14:1) [periplasm] => 2-Acyl-sn-glycero-3-phosphoglycerol (n-C14:1) [cytosol]

26. 2-Acyl-sn-glycero-3-phosphoglycerol (n-C16:0) transporter via facilitated diffusion (periplasm) (2AGPG160tipp)
   2-Acyl-sn-glycero-3-phosphoglycerol (n-C16:0) [periplasm] => 2-Acyl-sn-glycero-3-phosphoglycerol (n-C16:0) [cytosol]

27. 2-Acyl-sn-glycero-3-phosphoglycerol (n-C16:1) transporter via facilitated diffusion (periplasm) (2AGPG161tipp)
   2-Acyl-sn-glycero-3-phosphoglycerol (n-C16:1) [periplasm] => 2-Acyl-sn-glycero-3-phosphoglycerol (n-C16:1) [cytosol]

28. 2-Acyl-sn-glycero-3-phosphoglycerol (n-C18:0) transporter via facilitated diffusion (periplasm) (2AGPG180tipp)
   2-Acyl-sn-glycero-3-phosphoglycerol (n-C18:0) [periplasm] => 2-Acyl-sn-glycero-3-phosphoglycerol (n-C18:0) [cytosol]

29. 2-Acyl-sn-glycero-3-phosphoglycerol (n-C18:1) transporter via facilitated diffusion (periplasm) (2AGPG181tipp)
   2-Acyl-sn-glycero-3-phosphoglycerol (n-C18:1) [periplasm] => 2-Acyl-sn-glycero-3-phosphoglycerol (n-C18:1) [cytosol]

30. 5-Dehydro-D-gluconate transport via proton symport, reversible (periplasm) (5DGLCNt2rpp)
   5-Dehydro-D-gluconate [periplasm] + H+ [periplasm] <=> 5-Dehydro-D-gluconate [cytosol] + H+ [cytosol]

31. Acetoacetate transport via proton symport  (periplasm) (ACACt2pp)
   Acetoacetate [periplasm] + H+ [periplasm] <=> H+ [cytosol] + Acetoacetate [cytosol]

32. Acetaldehyde reversible transport (periplasm) (ACALDtpp)
   Acetaldehyde [periplasm] <=> Acetaldehyde [cytosol]

33. N-Acetyl-D-glucosamine transport via PEP:Pyr PTS  (periplasm) (ACGAptspp)
   N-Acetyl-D-glucosamine [periplasm] + Phosphoenolpyruvate [cytosol] => Pyruvate [cytosol] + N-Acetyl-D-glucosamine 6-phosphate [cytosol]

34. Pyruvate reversible transport via proton symport (periplasm) (PYRt2rpp)
   H+ [periplasm] + Pyruvate [periplasm] <=> Pyruvate [cytosol] + H+ [cytosol]

35. N-acetyl-D-mannosamine transport via PTS  (periplasm) (ACMANAptspp)
   N-Acetyl-D-mannosamine [periplasm] + Phosphoenolpyruvate [cytosol] => Pyruvate [cytosol] + N-Acetyl-D-mannosamine 6-phosphate [cytosol]

36. N-acetylmuramate transport via PEP:Pyr PTS (periplasm) (ACMUMptspp)
   N-Acetylmuramate [periplasm] + Phosphoenolpyruvate [cytosol] => Pyruvate [cytosol] + N-acetylmuramate 6-phosphate [cytosol]

37. N-acetylneuraminate proton symport (periplasm) (ACNAMt2pp)
   N-Acetylneuraminate [periplasm] + H+ [periplasm] => H+ [cytosol] + N-Acetylneuraminate [cytosol]

38. O-Acetyl-L-serine export via facilitated transport (ACSERtpp)
   O-Acetyl-L-serine [cytosol] => O-Acetyl-L-serine [periplasm]

39. Acetate reversible transport via proton symport (periplasm) (ACt2rpp)
   Acetate [periplasm] + H+ [periplasm] <=> Acetate [cytosol] + H+ [cytosol]

40. Na+/Acetate symport (periplasm) (ACt4pp)
   Acetate [periplasm] + Sodium [periplasm] => Acetate [cytosol] + Sodium [cytosol]

41. Adenine transport via proton symport (reversible) (periplasm) (ADEt2rpp)
   Adenine [periplasm] + H+ [periplasm] <=> H+ [cytosol] + Adenine [cytosol]

42. Adenosine transport in via proton symport (periplasm) (ADNt2pp)
   Adenosine [periplasm] + H+ [periplasm] => H+ [cytosol] + Adenosine [cytosol]

43. Adenosylcobalamin transport via ABC system (periplasm) (ADOCBLabcpp)
   Adenosylcobalamin [periplasm] + ATP C10H12N5O13P3 [cytosol] + H2O [cytosol] => ADP C10H12N5O10P2 [cytosol] + H+ [cytosol] + Adenosylcobalamin [cytosol] + Phosphate [cytosol]

44. 2-oxoglutarate reversible transport via symport (periplasm) (AKGt2rpp)
   2-Oxoglutarate [periplasm] + H+ [periplasm] <=> H+ [cytosol] + 2-Oxoglutarate [cytosol]

45. D-alanyl-D-alanine (DalaDala) transport via ABC system (periplasm) (ALAALAabcpp)
   D-Alanyl-D-alanine [periplasm] + ATP C10H12N5O13P3 [cytosol] + H2O [cytosol] => ADP C10H12N5O10P2 [cytosol] + H+ [cytosol] + D-Alanyl-D-alanine [cytosol] + Phosphate [cytosol]

46. L-alanine transport in via proton symport (periplasm) (ALAt2pp)
   ala-L [periplasm] + H+ [periplasm] => H+ [cytosol] + ala-L [cytosol]

47. L-alanine transport in via sodium symport (periplasm) (ALAt4pp)
   ala-L [periplasm] + Sodium [periplasm] => ala-L [cytosol] + Sodium [cytosol]

48. Allantoin transport in via proton symport (periplasm) (ALLTNt2rpp)
   Allantoin [periplasm] + H+ [periplasm] <=> H+ [cytosol] + Allantoin [cytosol]

49. D-allose transport via ABC system (periplasm) (ALLabcpp)
   all-D [periplasm] + ATP C10H12N5O13P3 [cytosol] + H2O [cytosol] => ADP C10H12N5O10P2 [cytosol] + H+ [cytosol] + all-D [cytosol] + Phosphate [cytosol]

50. Aerobactin transport via ABC system (periplasm) (ARBTNabcpp)
   arbtn-fe3 [periplasm] + ATP C10H12N5O13P3 [cytosol] + H2O [cytosol] => ADP C10H12N5O10P2 [cytosol] + H+ [cytosol] + arbtn-fe3 [cytosol] + Phosphate [cytosol]

51. L-ascorbate transport via PEP:Pyr PTS (periplasm) (ASCBptspp)
   ascb-L [periplasm] + Phosphoenolpyruvate [cytosol] => Pyruvate [cytosol] + L-ascorbate-6-phosphate [cytosol]

52. L-asparagine reversible transport via proton symport (periplasm) (ASNt2rpp)
   asn-L [periplasm] + H+ [periplasm] <=> H+ [cytosol] + asn-L [cytosol]

53. Arsenite efflux via ATP hydrolysis (periplasm) (ASO3t8pp), EC 3.6.3.16
   Arsenite [cytosol] + ATP C10H12N5O13P3 [cytosol] + H2O [cytosol] => ADP C10H12N5O10P2 [cytosol] + H+ [cytosol] + Phosphate [cytosol] + Arsenite [periplasm]

54. L-aspartate transport via ABC system (periplasm) (ASPabcpp), EC 3.6.3.21
   asp-L [periplasm] + ATP C10H12N5O13P3 [cytosol] + H2O [cytosol] => ADP C10H12N5O10P2 [cytosol] + H+ [cytosol] + asp-L [cytosol] + Phosphate [cytosol]

55. Aspartate transport via proton symport (2 H) (periplasm) (ASPt2_2pp)
   asp-L [periplasm] + 2 H+ [periplasm] => 2 H+ [cytosol] + asp-L [cytosol]

56. L-asparate transport via proton symport (3 H) (periplasm) (ASPt2_3pp)
   asp-L [periplasm] + 3 H+ [periplasm] => 3 H+ [cytosol] + asp-L [cytosol]

57. L-aspartate transport in via proton symport (periplasm) (ASPt2pp)
   asp-L [periplasm] + H+ [periplasm] => H+ [cytosol] + asp-L [cytosol]

58. Beta-alanine transport in via proton symport (periplasm) (BALAt2pp)
   ala-B [periplasm] + H+ [periplasm] => H+ [cytosol] + ala-B [cytosol]

59. Butanesulfonate transport via ABC system (periplasm) (BUTSO3abcpp)
   ATP C10H12N5O13P3 [cytosol] + Butanesulfonate [periplasm] + H2O [cytosol] => Butanesulfonate [cytosol] + ADP C10H12N5O10P2 [cytosol] + H+ [cytosol] + Phosphate [cytosol]

60. Butyrate transport via proton symport, reversible (periplasm) (BUTt2rpp)
   Butyrate (n-C4:0) [periplasm] + H+ [periplasm] <=> Butyrate (n-C4:0) [cytosol] + H+ [cytosol]

61. Cobinamide transport via ABC system (uptake, periplasm) (CBIuabcpp), EC 3.6.3.33
   ATP C10H12N5O13P3 [cytosol] + Cobinamide [periplasm] + H2O [cytosol] => ADP C10H12N5O10P2 [cytosol] + H+ [cytosol] + Cobinamide [cytosol] + Phosphate [cytosol]

62. Cob(1)alamin transport via ABC system (periplasm) (CBL1abcpp), EC 3.6.3.33
   ATP C10H12N5O13P3 [cytosol] + Cob(I)alamin [periplasm] + H2O [cytosol] => ADP C10H12N5O10P2 [cytosol] + H+ [cytosol] + Cob(I)alamin [cytosol] + Phosphate [cytosol]

63. L-Cysteinylglycine (Cys-Gly) transport via ABC system (periplasm) (CGLYabcpp)
   ATP C10H12N5O13P3 [cytosol] + Cys Gly C5H10N2O3S [periplasm] + H2O [cytosol] => ADP C10H12N5O10P2 [cytosol] + H+ [cytosol] + Cys Gly C5H10N2O3S [cytosol] + Phosphate [cytosol]

64. Choline transport via ABC system (periplasm) (CHLabcpp)
   ATP C10H12N5O13P3 [cytosol] + Choline C5H14NO [periplasm] + H2O [cytosol] => Choline C5H14NO [cytosol] + ADP C10H12N5O10P2 [cytosol] + H+ [cytosol] + Phosphate [cytosol]

65. Choline transport via proton symport (periplasm) (CHLt2pp)
   Choline C5H14NO [periplasm] + H+ [periplasm] => Choline C5H14NO [cytosol] + H+ [cytosol]

66. CO2 transporter via diffusion (periplasm) (CO2tpp)
   CO2 [periplasm] <=> CO2 [cytosol]

67. Coprogen transport via ABC system (periplasm) (CPGNabcpp)
   ATP C10H12N5O13P3 [cytosol] + Coprogen [periplasm] + H2O [cytosol] => ADP C10H12N5O10P2 [cytosol] + H+ [cytosol] + Phosphate [cytosol] + Coprogen [cytosol]

68. L-carnitine outward transport (H+ antiport) (CRNt2rpp)
   L-Carnitine [periplasm] + H+ [periplasm] <=> H+ [cytosol] + L-Carnitine [cytosol]

69. Carnitine/butyrobetaine antiporter (periplasm) (CRNt7pp)
   L-Carnitine [periplasm] + Gamma-butyrobetaine [cytosol] => Gamma-butyrobetaine [periplasm] + L-Carnitine [cytosol]

70. Cytosine transport in via proton symport (periplasm) (CSNt2pp)
   Cytosine [periplasm] + H+ [periplasm] => H+ [cytosol] + Cytosine [cytosol]

71. Cronobetaine outward transport (H+ antiport) (CTBTt2rpp)
   Crotonobetaine [periplasm] + H+ [periplasm] <=> H+ [cytosol] + Crotonobetaine [cytosol]

72. D-cysteine uptake via ABC system (periplasm) (CYSDabcpp)
   ATP C10H12N5O13P3 [cytosol] + cys-D [periplasm] + H2O [cytosol] => cys-D [cytosol] + ADP C10H12N5O10P2 [cytosol] + H+ [cytosol] + Phosphate [cytosol]

73. Deoxyadenosine transport in via proton symport (periplasm) (DADNt2pp)
   dad-2 [periplasm] + H+ [periplasm] => H+ [cytosol] + dad-2 [cytosol]

74. D-alanine transport in via proton symport (periplasm) (DALAt2pp)
   ala-D [periplasm] + H+ [periplasm] => H+ [cytosol] + ala-D [cytosol]

75. M-diaminopimelic acid ABC transport (periplasm) (DAPabcpp)
   Meso-2,6-Diaminoheptanedioate [periplasm] + ATP C10H12N5O13P3 [cytosol] + H2O [cytosol] => ADP C10H12N5O10P2 [cytosol] + H+ [cytosol] + Phosphate [cytosol] + Meso-2,6-Diaminoheptanedioate [cytosol]

76. Deoxycytidine transport in via proton symport (periplasm) (DCYTt2pp)
   Deoxycytidine [periplasm] + H+ [periplasm] => H+ [cytosol] + Deoxycytidine [cytosol]

77. 2-dehydro-3-deoxy-D-gluconate transport via proton symport, reversible (periplasm) (DDGLCNt2rpp)
   2-Dehydro-3-deoxy-D-gluconate [periplasm] + H+ [periplasm] <=> H+ [cytosol] + 2-Dehydro-3-deoxy-D-gluconate [cytosol]

78. Deoxyguanosine transport in via proton symport (periplasm) (DGSNt2pp)
   Deoxyguanosine [periplasm] + H+ [periplasm] => H+ [cytosol] + Deoxyguanosine [cytosol]

79. Dihydroxyacetone transport via facilitated diffusion (periplasm) (DHAtpp)
   Dihydroxyacetone [periplasm] <=> Dihydroxyacetone [cytosol]

80. Deoxyinosine transport in via proton symport (periplasm) (DINSt2pp)
   Deoxyinosine [periplasm] + H+ [periplasm] => H+ [cytosol] + Deoxyinosine [cytosol]

81. Deoxyuridine transport in via proton symport (periplasm) (DURIt2pp)
   Deoxyuridine [periplasm] + H+ [periplasm] => H+ [cytosol] + Deoxyuridine [cytosol]

82. D-lactate transport via proton symport (periplasm) (D_LACt2pp)
   H+ [periplasm] + lac-D [periplasm] <=> H+ [cytosol] + lac-D [cytosol]

83. Ethanolamine transport in via proton symport (ETHAt2pp)
   Ethanolamine [periplasm] + H+ [periplasm] => H+ [cytosol] + Ethanolamine [cytosol]

84. Ethanesulfonate transport via ABC system (periplasm) (ETHSO3abcpp)
   ATP C10H12N5O13P3 [cytosol] + Ethanesulfonate [periplasm] + H2O [cytosol] => ADP C10H12N5O10P2 [cytosol] + H+ [cytosol] + Ethanesulfonate [cytosol] + Phosphate [cytosol]

85. Ethanol reversible transport via proton symport (periplasm) (ETOHt2rpp)
   Ethanol [periplasm] + H+ [periplasm] <=> H+ [cytosol] + Ethanol [cytosol]

86. Fructose-6-phosphate transport via phosphate antiport (periplasm) (F6Pt6_2pp)
   D-Fructose 6-phosphate [periplasm] + 2 Phosphate [cytosol] => 2 Phosphate [periplasm] + D-Fructose 6-phosphate [cytosol]

87. Formaldehyde transport via diffusion (periplasm) (FALDtpp)
   Formaldehyde [periplasm] <=> Formaldehyde [cytosol]

88. Enterochelin transport (secretion) (FEENTERtpp)
   Enterochelin [cytosol] + H+ [periplasm] => H+ [cytosol] + Enterochelin [periplasm]

89. D-fructuronate transport via proton symport, reversible (periplasm) (FRUURt2rpp)
   D-Fructuronate [periplasm] + H+ [periplasm] <=> H+ [cytosol] + D-Fructuronate [cytosol]

90. D-fructose transport via PEP:Pyr PTS (periplasm) (FRUptspp)
   D-Fructose [periplasm] + Phosphoenolpyruvate [cytosol] => Pyruvate [cytosol] + D-Fructose 1-phosphate [cytosol]

91. L-fucose transport via proton symport (periplasm) (FUCtpp)
   fuc-L [periplasm] + H+ [periplasm] <=> H+ [cytosol] + fuc-L [cytosol]

92. Fumarate transport via proton symport (2 H) (periplasm) (FUMt2_2pp)
   Fumarate [periplasm] + 2 H+ [periplasm] => 2 H+ [cytosol] + Fumarate [cytosol]

93. Succinate:fumarate antiporter (periplasm) (SUCFUMtpp)
   Fumarate [periplasm] + Succinate [cytosol] <=> Succinate [periplasm] + Fumarate [cytosol]

94. Succinate transport via proton symport (2 H) (periplasm) (SUCCt2_2pp)
   2 H+ [periplasm] + Succinate [periplasm] => Succinate [cytosol] + 2 H+ [cytosol]

95. Citrate transport via succinate antiport (periplasm) (CITt7pp)
   Citrate [periplasm] + Succinate [cytosol] => Succinate [periplasm] + Citrate [cytosol]

96. Succintate transport via proton symport (3 H) (periplasm) (SUCCt2_3pp)
   3 H+ [periplasm] + Succinate [periplasm] => Succinate [cytosol] + 3 H+ [cytosol]

97. Succinate transport out via proton antiport (periplasm) (SUCCt3pp)
   H+ [periplasm] + Succinate [cytosol] => H+ [cytosol] + Succinate [periplasm]

98. Tartrate/succinate antiporter (periplasm) (TARTRt7pp)
   Succinate [cytosol] + tartr-L [periplasm] <=> tartr-L [cytosol] + Succinate [periplasm]

99. Fumarate transport via proton symport (3 H) (periplasm) (FUMt2_3pp)
   Fumarate [periplasm] + 3 H+ [periplasm] => 3 H+ [cytosol] + Fumarate [cytosol]

100. Sn-glycerol-3-phosphocholine transport via ABC system (periplasm) (G3PCabcpp)
   ATP C10H12N5O13P3 [cytosol] + Sn-Glycero-3-phosphocholine [periplasm] + H2O [cytosol] => Sn-Glycero-3-phosphocholine [cytosol] + ADP C10H12N5O10P2 [cytosol] + H+ [cytosol] + Phosphate [cytosol]

101. Sn-glycerol-3-phosphoethanolamine transport via ABC system (periplasm) (G3PEabcpp)
   ATP C10H12N5O13P3 [cytosol] + Sn-Glycero-3-phosphoethanolamine [periplasm] + H2O [cytosol] => Sn-Glycero-3-phosphoethanolamine [cytosol] + ADP C10H12N5O10P2 [cytosol] + H+ [cytosol] + Phosphate [cytosol]

102. Sn-glycerol-3-phosphoglycerol transport via ABC system (periplasm) (G3PGabcpp)
   ATP C10H12N5O13P3 [cytosol] + Glycerophosphoglycerol [periplasm] + H2O [cytosol] => ADP C10H12N5O10P2 [cytosol] + H+ [cytosol] + Glycerophosphoglycerol [cytosol] + Phosphate [cytosol]

103. Sn-glycerol-3-phosphoethanolamine transport via ABC system (periplasm) (G3PIabcpp)
   ATP C10H12N5O13P3 [cytosol] + Sn-Glycero-3-phospho-1-inositol [periplasm] + H2O [cytosol] => Sn-Glycero-3-phospho-1-inositol [cytosol] + ADP C10H12N5O10P2 [cytosol] + H+ [cytosol] + Phosphate [cytosol]

104. Sn-glycerol-3-phosphoserine transport via ABC system (periplasm) (G3PSabcpp)
   ATP C10H12N5O13P3 [cytosol] + Glycerophosphoserine [periplasm] + H2O [cytosol] => ADP C10H12N5O10P2 [cytosol] + H+ [cytosol] + Phosphate [cytosol] + Glycerophosphoserine [cytosol]

105. L-galactonate transport via proton symport (periplasm) (GALCTNLt2pp)
   galctn-L [periplasm] + H+ [periplasm] => H+ [cytosol] + galctn-L [cytosol]

106. D-galactonate transport via proton symport (periplasm) (GALCTNt2pp)
   galctn-D [periplasm] + H+ [periplasm] => galctn-D [cytosol] + H+ [cytosol]

107. D-galactarte transport via proton symport, reversible (periplasm) (GALCTt2rpp)
   galct-D [periplasm] + H+ [periplasm] <=> H+ [cytosol] + galct-D [cytosol]

108. Galactitol transport via PEP:Pyr PTS (periplasm) (GALTptspp)
   Galactitol [periplasm] + Phosphoenolpyruvate [cytosol] => Pyruvate [cytosol] + Galactitol 1-phosphate [cytosol]

109. D-galacturonate transport via proton symport, reversible (periplasm) (GALURt2rpp)
   D-Galacturonate [periplasm] + H+ [periplasm] <=> D-Galacturonate [cytosol] + H+ [cytosol]

110. D-galactose transport via ABC system (periplasm) (GALabcpp), EC 3.6.3.17
   ATP C10H12N5O13P3 [cytosol] + D-Galactose [periplasm] + H2O [cytosol] => ADP C10H12N5O10P2 [cytosol] + H+ [cytosol] + D-Galactose [cytosol] + Phosphate [cytosol]

111. D-galactose transport in via proton symport (periplasm) (GALt2pp)
   D-Galactose [periplasm] + H+ [periplasm] => H+ [cytosol] + D-Galactose [cytosol]

112. D-Glucosamine 6-phosphate transport via phosphate antiport (periplasm) (GAM6Pt6_2pp)
   D-Glucosamine 6-phosphate [periplasm] + 2 Phosphate [cytosol] => D-Glucosamine 6-phosphate [cytosol] + 2 Phosphate [periplasm]

113. D-glucosamine transport via PEP:Pyr PTS (periplasm) (GAMptspp)
   D-Glucosamine [periplasm] + Phosphoenolpyruvate [cytosol] => Pyruvate [cytosol] + D-Glucosamine 6-phosphate [cytosol]

114. D-glucuronate transport via proton symport, reversible (periplasm) (GLCURt2rpp)
   D-Glucuronate [periplasm] + H+ [periplasm] <=> H+ [cytosol] + D-Glucuronate [cytosol]

115. D-glucose transport via ABC system (periplasm) (GLCabcpp), EC 3.6.3.17
   ATP C10H12N5O13P3 [cytosol] + glc-D [periplasm] + H2O [cytosol] => ADP C10H12N5O10P2 [cytosol] + H+ [cytosol] + Phosphate [cytosol] + glc-D [cytosol]

116. D-glucose transport via PEP:Pyr PTS (periplasm) (GLCptspp)
   glc-D [periplasm] + Phosphoenolpyruvate [cytosol] => Pyruvate [cytosol] + D-Glucose 6-phosphate [cytosol]

117. D-glucose transport in via proton symport (periplasm) (GLCt2pp)
   glc-D [periplasm] + H+ [periplasm] => H+ [cytosol] + glc-D [cytosol]

118. L-glutamine transport via ABC system (periplasm) (GLNabcpp), EC 3.6.3.21
   ATP C10H12N5O13P3 [cytosol] + gln-L [periplasm] + H2O [cytosol] => ADP C10H12N5O10P2 [cytosol] + H+ [cytosol] + Phosphate [cytosol] + gln-L [cytosol]

119. L-glutamate transport via ABC system (periplasm) (GLUabcpp), EC 3.6.3.21
   ATP C10H12N5O13P3 [cytosol] + glu-L [periplasm] + H2O [cytosol] => ADP C10H12N5O10P2 [cytosol] + H+ [cytosol] + glu-L [cytosol] + Phosphate [cytosol]

120. 4-aminobutyrate/glutamate antiport (periplasm) (GLUABUTt7pp)
   4-Aminobutanoate [cytosol] + glu-L [periplasm] <=> glu-L [cytosol] + 4-Aminobutanoate [periplasm]

121. 4-aminobutyrate transport in via proton symport (periplasm) (ABUTt2pp)
   4-Aminobutanoate [periplasm] + H+ [periplasm] => H+ [cytosol] + 4-Aminobutanoate [cytosol]

122. L-glutamate transport via proton symport, reversible (periplasm) (GLUt2rpp)
   glu-L [periplasm] + H+ [periplasm] <=> H+ [cytosol] + glu-L [cytosol]

123. Na+/glutamate symport (periplasm) (GLUt4pp)
   glu-L [periplasm] + Sodium [periplasm] => glu-L [cytosol] + Sodium [cytosol]

124. Glyceraldehyde facilitated diffusion (periplasm) (GLYALDtpp)
   D-Glyceraldehyde [periplasm] <=> D-Glyceraldehyde [cytosol]

125. Glycine betaine transport via ABC system (periplasm) (GLYBabcpp)
   ATP C10H12N5O13P3 [cytosol] + Glycine betaine [periplasm] + H2O [cytosol] => ADP C10H12N5O10P2 [cytosol] + H+ [cytosol] + Glycine betaine [cytosol] + Phosphate [cytosol]

126. Glycine betaine transport via proton symport (periplasm) (GLYBt2pp)
   Glycine betaine [periplasm] + H+ [periplasm] => H+ [cytosol] + Glycine betaine [cytosol]

127. Glycerol-3-phosphate : phosphate antiporter (periplasm) (GLYC3Pt6pp)
   Glycerol 3-phosphate [periplasm] + Phosphate [cytosol] => Phosphate [periplasm] + Glycerol 3-phosphate [cytosol]

128. D-glycerate transport via proton symport, reversible (periplasm) (GLYCAt2rpp)
   (R)-Glycerate [periplasm] + H+ [periplasm] <=> H+ [cytosol] + (R)-Glycerate [cytosol]

129. Glycolate transport via sodium symport (periplasm) (GLYCLTt4pp)
   Glycolate C2H3O3 [periplasm] + Sodium [periplasm] => Sodium [cytosol] + Glycolate C2H3O3 [cytosol]

130. Glycerol transport via channel (periplasm) (GLYCtpp)
   Glycerol [cytosol] <=> Glycerol [periplasm]

131. Glycine transport in via proton symport (periplasm) (GLYt2pp)
   Glycine [periplasm] + H+ [periplasm] => H+ [cytosol] + Glycine [cytosol]

132. Glycine transport in via sodium symport (periplasm) (GLYt4pp)
   Glycine [periplasm] + Sodium [periplasm] => Sodium [cytosol] + Glycine [cytosol]

133. Guanosine transport in via proton symport (periplasm) (GSNt2pp)
   Guanosine [periplasm] + H+ [periplasm] => H+ [cytosol] + Guanosine [cytosol]

134. Guanine transport in via proton symport (periplasm) (GUAt2pp)
   Guanine [periplasm] + H+ [periplasm] => H+ [cytosol] + Guanine [cytosol]

135. Guanine transport via diffusion (periplasm) (GUAtpp)
   Guanine [periplasm] <=> Guanine [cytosol]

136. H2s transport (periplasm) (H2St1pp)
   Hydrogen sulfide [cytosol] => Hydrogen sulfide [periplasm]

137. Hydrogen transport diffusion (periplasm) (H2tpp)
   Hydrogen [periplasm] <=> Hydrogen [cytosol]

138. 3-hydroxycinnamic acid transport via proton symport, reversible (periplasm) (HCINNMt2rpp)
   3-hydroxycinnamic acid [periplasm] + H+ [periplasm] <=> H+ [cytosol] + 3-hydroxycinnamic acid [cytosol]

139. Hexanoate transport via proton symport, reversible (periplasm) (HEXt2rpp)
   H+ [periplasm] + Hexanoate (n-C6:0) [periplasm] <=> Hexanoate (n-C6:0) [cytosol] + H+ [cytosol]

140. L-histidine transport via ABC system (periplasm) (HISabcpp), EC 3.6.3.21
   ATP C10H12N5O13P3 [cytosol] + H2O [cytosol] + his-L [periplasm] => ADP C10H12N5O10P2 [cytosol] + H+ [cytosol] + his-L [cytosol] + Phosphate [cytosol]

141. L-histidine reversible transport via proton symport (periplasm) (HISt2rpp)
   H+ [periplasm] + his-L [periplasm] <=> H+ [cytosol] + his-L [cytosol]